One subsystem of I48 (AGStecher/OMM12-Resource), a genome-scale metabolic model of Bacteroides caecimuris: 33 reactions and 3 genes.

- ATP + CoA + Butyrate → H+ + AMP + PPi + Butyryl-CoA in the cytosol. Butanoate:CoA ligase (AMP-forming) (EC 6.2.1.2, 6.2.1.3), encoded by QQR16101_1 or QQR16574_1 or QQR19030_1. KEGG R01176; MetaNetX MNXR106852.
- ATP + CoA + Palmitate → H+ + AMP + PPi + Palmitoyl-CoA in the cytosol. Palmitate:CoA ligase (AMP-forming) (EC 6.2.1.2, 6.2.1.3), encoded by QQR16101_1 or QQR16574_1 or QQR19030_1. KEGG R01280; MetaNetX MNXR99153.
- ATP + CoA + fa1 → AMP + PPi + fa1coa in the cytosol. FACOAL140(ISO) (EC 6.2.1.2, 6.2.1.3), encoded by QQR16101_1 or QQR16574_1 or QQR19030_1.
- ATP + CoA + fa4 → AMP + PPi + fa4coa in the cytosol. FACOAL150(anteiso) (EC 6.2.1.2, 6.2.1.3), encoded by QQR16101_1 or QQR16574_1 or QQR19030_1.
- ATP + CoA + fa3 → AMP + PPi + fa3coa in the cytosol. FACOAL150(ISO) (EC 6.2.1.2, 6.2.1.3), encoded by QQR16101_1 or QQR16574_1 or QQR19030_1.
- ATP + CoA + fa6 → AMP + PPi + fa6coa in the cytosol. FACOAL160(ISO) (EC 6.2.1.2, 6.2.1.3), encoded by QQR16101_1 or QQR16574_1 or QQR19030_1.
- ATP + CoA + fa12 → AMP + PPi + fa12coa in the cytosol. FACOAL170(anteiso) (EC 6.2.1.2, 6.2.1.3), encoded by QQR16101_1 or QQR16574_1 or QQR19030_1.
- ATP + CoA + fa11 → AMP + PPi + fa11coa in the cytosol. FACOAL170(ISO) (EC 6.2.1.2, 6.2.1.3), encoded by QQR16101_1 or QQR16574_1 or QQR19030_1.
- ATP + CoA + Myristic acid → H+ + AMP + PPi + Myristoyl-CoA in the cytosol. acyl-coenzyme A ligase (EC 6.2.1.2, 6.2.1.3), encoded by QQR16101_1 or QQR16574_1 or QQR19030_1.
- ATP [cytosol] + CoA [cytosol] + H+ [extracellular space] + Decanoate [extracellular space] → 2 H+ [cytosol] + AMP [cytosol] + PPi [cytosol] + Decanoyl-CoA [cytosol]. fatty-acid-CoA ligase (decanoate transport via vectoral Co-A coupling) (EC 6.2.1.2, 6.2.1.3), encoded by QQR16101_1 or QQR16574_1 or QQR19030_1.
- ATP [cytosol] + CoA [cytosol] + H+ [extracellular space] + ddca [extracellular space] → 2 H+ [cytosol] + AMP [cytosol] + PPi [cytosol] + Lauroyl-CoA [cytosol]. fatty-acid-CoA ligase (dodecanoate transport via vectoral Co-A coupling) (EC 6.2.1.2, 6.2.1.3), encoded by QQR16101_1 or QQR16574_1 or QQR19030_1.
- ATP [cytosol] + CoA [cytosol] + H+ [extracellular space] + Myristic acid [extracellular space] → 2 H+ [cytosol] + AMP [cytosol] + PPi [cytosol] + Myristoyl-CoA [cytosol]. fatty-acid-CoA ligase (tetradecanoate transport via vectoral Co-A coupling) (EC 6.2.1.2, 6.2.1.3), encoded by QQR16101_1 or QQR16574_1 or QQR19030_1.
- ATP [cytosol] + CoA [cytosol] + H+ [extracellular space] + tetradecenoate [extracellular space] → H+ [cytosol] + AMP [cytosol] + PPi [cytosol] + Tetradecenoyl-CoA [cytosol]. fatty-acid-CoA ligase (tetradecenoate transport via vectoral Co-A coupling) (EC 6.2.1.2, 6.2.1.3), encoded by QQR16101_1 or QQR16574_1 or QQR19030_1.
- ATP [cytosol] + CoA [cytosol] + H+ [extracellular space] + Palmitate [extracellular space] → 2 H+ [cytosol] + AMP [cytosol] + PPi [cytosol] + Palmitoyl-CoA [cytosol]. fatty-acid-CoA ligase (hexadecanoate transport via vectoral Co-A coupling) (EC 6.2.1.2, 6.2.1.3), encoded by QQR16101_1 or QQR16574_1 or QQR19030_1.
- ATP [cytosol] + CoA [cytosol] + H+ [extracellular space] + hexadecenoate [extracellular space] → H+ [cytosol] + AMP [cytosol] + PPi [cytosol] + Hexadecenoyl-CoA [cytosol]. fatty-acid-CoA ligase (hexadecenoate transport via vectoral Co-A coupling) (EC 6.2.1.2, 6.2.1.3), encoded by QQR16101_1 or QQR16574_1 or QQR19030_1.
- ATP [cytosol] + CoA [cytosol] + H+ [extracellular space] + ocdca [extracellular space] → 2 H+ [cytosol] + AMP [cytosol] + PPi [cytosol] + strcoa [cytosol]. fatty-acid-CoA ligase (octadecanoate transport via vectoral Co-A coupling) (EC 6.2.1.2, 6.2.1.3), encoded by QQR16101_1 or QQR16574_1 or QQR19030_1.
- ATP [cytosol] + CoA [cytosol] + H+ [extracellular space] + octadecenoate [extracellular space] → H+ [cytosol] + AMP [cytosol] + PPi [cytosol] + Octadecenoyl-CoA [cytosol]. fatty-acid-CoA ligase (octadecenoate transport via vectoral Co-A coupling) (EC 6.2.1.2, 6.2.1.3), encoded by QQR16101_1 or QQR16574_1 or QQR19030_1.
- ATP [cytosol] + CoA [cytosol] + H+ [extracellular space] + Hexanoate [extracellular space] → 2 H+ [cytosol] + AMP [cytosol] + PPi [cytosol] + Hexanoyl-CoA [cytosol]. fatty-acid-CoA ligase (hexanoate transport via vectoral Co-A coupling) (EC 6.2.1.2, 6.2.1.3), encoded by QQR16101_1 or QQR16574_1 or QQR19030_1.
- ATP [cytosol] + CoA [cytosol] + H+ [extracellular space] + octanoate [extracellular space] → 2 H+ [cytosol] + AMP [cytosol] + PPi [cytosol] + Octanoyl-CoA [cytosol]. fatty-acid-CoA ligase (octanoate transport via vectoral Co-A coupling) (EC 6.2.1.2, 6.2.1.3), encoded by QQR16101_1 or QQR16574_1 or QQR19030_1.
- ATP + CoA + octanoate → H+ + AMP + PPi + Octanoyl-CoA in the cytosol. octanoyl-CoA ligase (EC 6.2.1.2, 6.2.1.3), encoded by QQR16101_1 or QQR16574_1 or QQR19030_1. MetaNetX MNXR99205.
- ATP + CoA + octadecynoate → AMP + PPi + Octadecynoyl-CoA in the cytosol. fatty-acid--CoA ligase (octadecynoate) (EC 6.2.1.2, 6.2.1.3), encoded by QQR16101_1 or QQR16574_1 or QQR19030_1.
- ATP + CoA + ocdca → H+ + AMP + PPi + strcoa in the cytosol. acyl-coenzyme A ligase (EC 6.2.1.2, 6.2.1.3), encoded by QQR16101_1 or QQR16574_1 or QQR19030_1. MetaNetX MNXR99164.
- ATP + CoA + ddca → H+ + AMP + PPi + Lauroyl-CoA in the cytosol. acyl-coenzyme A ligase (EC 6.2.1.2, 6.2.1.3), encoded by QQR16101_1 or QQR16574_1 or QQR19030_1. MetaNetX MNXR120051.
- ATP + CoA + Decanoate → H+ + AMP + PPi + Decanoyl-CoA in the cytosol. fatty-acid--CoA ligase (decanoate), peroxisomal (EC 6.2.1.2, 6.2.1.3), encoded by QQR16101_1 or QQR16574_1 or QQR19030_1. MetaNetX MNXR118203.
- ATP + CoA + Fatty acid (Iso-C16:1) ⇌ H+ + AMP + PPi + Iso-C16:1 CoA in the cytosol. fatty-acid--CoA ligase (Iso-C16:1) (EC 6.2.1.2, 6.2.1.3), encoded by QQR16101_1 or QQR16574_1 or QQR19030_1.
- ATP + CoA + Fatty acid (Anteiso-C17:1) ⇌ H+ + AMP + PPi + Anteiso-C17:1 CoA in the cytosol. fatty-acid--CoA ligase (anteiso-C17:1) (EC 6.2.1.2, 6.2.1.3), encoded by QQR16101_1 or QQR16574_1 or QQR19030_1.
- ATP + CoA + Fatty acid (Iso-C17:1) ⇌ H+ + AMP + PPi + Iso-C17:1 CoA in the cytosol. fatty-acid--CoA ligase (Iso-C17:1) (EC 6.2.1.2, 6.2.1.3), encoded by QQR16101_1 or QQR16574_1 or QQR19030_1.
- ATP + CoA + fa1 → AMP + PPi + Iso-C14:0 CoA in the cytosol. fatty-acid--CoA ligase (Iso-C14:0) (EC 6.2.1.2, 6.2.1.3), encoded by QQR16101_1 or QQR16574_1 or QQR19030_1.
- ATP + CoA + fa4 → AMP + PPi + Anteiso-C15:0 CoA in the cytosol. fatty-acid--CoA ligase (anteiso-C15:0) (EC 6.2.1.2, 6.2.1.3), encoded by QQR16101_1 or QQR16574_1 or QQR19030_1.
- ATP + CoA + fa3 → AMP + PPi + Iso-C15:0 CoA in the cytosol. fatty-acid--CoA ligase (Iso-C15:0) (EC 6.2.1.2, 6.2.1.3), encoded by QQR16101_1 or QQR16574_1 or QQR19030_1.
- ATP + CoA + fa6 → AMP + PPi + Iso-C16:0 CoA in the cytosol. fatty-acid--CoA ligase (Iso-C16:0) (EC 6.2.1.2, 6.2.1.3), encoded by QQR16101_1 or QQR16574_1 or QQR19030_1.
- ATP + CoA + fa11 → AMP + PPi + Iso-C17:0 CoA in the cytosol. fatty-acid--CoA ligase (Iso-C17:0) (EC 6.2.1.2, 6.2.1.3), encoded by QQR16101_1 or QQR16574_1 or QQR19030_1.
- ATP + CoA + Oleate → H+ + AMP + PPi + cis-octadec-9-enoyl-coa in the cytosol. acyl coa transferase (c18:1(c9)) (EC 6.2.1.2, 6.2.1.3), encoded by QQR16101_1 or QQR16574_1 or QQR19030_1. MetaNetX MNXR122919.

Subsystem: fatty acid salvage